One subsystem of KBase model GCF_000217795.1, a genome-scale metabolic model of Thermodesulfatator indicus DSM 15286: 10 reactions.
The model file names no subsystems; reactions are grouped by the subsystem or pathway that their identifiers have in BiGG, VMH, KEGG or MetaCyc, so a group may be only a fragment of its pathway.

reaction | equation | compartment | EC | gene rule | PMID
LPS heptose kinase I (LPS core synthesis) | ATP + heptosyl-heptosyl-kdo2-lipidA => ADP + 4 H+ + phospho-heptosyl-heptosyl-kdo2-lipidA | cytosol | - | - | -
heptosyltransferase III (LPS core synthesis) | ADP-L-glycero-D-manno-heptose + phospho-heptosyl-heptosyl-kdo2-lipidA => ADP + heptosyl-phospho-heptosyl-heptosyl-kdo2-lipidA | cytosol | - | - | -
LPS heptose kinase II (LPS core synthesis) | ATP + heptosyl-phospho-heptosyl-heptosyl-kdo2-lipidA => ADP + H+ + phospho-heptosyl-phospho-heptosyl-heptosyl-kdo2-lipidA | cytosol | - | - | -
3-deoxy-D-manno-octulosonic acid transferase III (LPS core biosynthesis) | CMP-KDO + phospho-heptosyl-phospho-heptosyl-heptosyl-kdo2-lipidA => CMP + H+ + kdo-phospho-heptosyl-phospho-heptosyl-heptosyl-kdo2-lipidA | cytosol | - | - | -
rhamnosyltransferase I (LPS core biosynthesis) | 4 H+ + dTDP-rhamnose + kdo-phospho-heptosyl-phospho-heptosyl-heptosyl-kdo2-lipidA => dTDP + inner core oligosaccharide lipid A | cytosol | - | - | -
glucosyltransferase I (LPS core synthesis) | UDP-glucose + inner core oligosaccharide lipid A => UDP + 4 H+ + glucosyl-inner core oligosaccharide lipid A | cytosol | - | - | -
galactosyltransferase I (LPS core synthesis) | UDP-glucose + glucosyl-inner core oligosaccharide lipid A => UDP + galactosyl-glucosyl-inner core oligosaccharide lipid A | cytosol | - | - | -
glucosyltransferase II (LPS core synthesis) | UDP-glucose + galactosyl-glucosyl-inner core oligosaccharide lipid A => UDP + glucosyl-galactosyl-glucosyl-inner core oligosaccharide lipid A | cytosol | - | - | -
glucosyltransferase III (LPS core synthesis) | UDP-glucose + glucosyl-galactosyl-glucosyl-inner core oligosaccharide lipid A => UDP + glucosyl-glucosyl-galactosyl-glucosyl-inner core oligosaccharide lipid A | cytosol | - | - | -
heptosyltransferase IV (LPS core synthesis) | ADP-L-glycero-D-manno-heptose + glucosyl-glucosyl-galactosyl-glucosyl-inner core oligosaccharide lipid A => ADP + core oligosaccharide lipid A | cytosol | - | - | -

Subsystem: Lipopolysaccharide Biosynthesis / Recycling